Pathway: Glutathione metabolism - Cyanobacterium endosymbiont of Epithemia turgida
KEGG pathway ceo00480
Organism: Cyanobacterium endosymbiont of Epithemia turgida (Prokaryotes > Bacteria > Cyanobacteriota > unclassified Cyanobacteria)
The steps and any description are KEGG's general ones. This genome's genes are matched to them by orthology.
Class: Metabolism > Metabolism of other amino acids

Reactions
- gamma-L-Glutamyl-L-cysteine => Glutathione. ATP + gamma-L-Glutamyl-L-cysteine + Glycine <=> ADP + Orthophosphate + Glutathione (R00497, EC 6.3.2.3). Catalysed by glutathione synthase: gshB (ETSB_1150).
- NADPH + Glutathione disulfide => NADP+ + Glutathione. 2 Glutathione + NADP+ <=> Glutathione disulfide + NADPH + H+ (R00115, EC 1.8.1.7). Catalysed by glutathione reductase (NADPH): gor (ETSB_0961).
- Cys-Gly => Glycine + L-Cysteine. Cys-Gly + H2O <=> L-Cysteine + Glycine (R00899, EC 3.4.11.1). Catalysed by leucyl aminopeptidase: ETSB_1825.
- RX + Glutathione => R-S-Glutathione. RX + Glutathione <=> Halide + R-S-Glutathione (R03522, EC 2.5.1.18). Catalysed by glutathione S-transferase: gst (ETSB_0894), ETSB_1670.
- R-S-Cysteinylglycine => S-Substituted L-cysteine + Glycine. R-S-Cysteinylglycine + H2O <=> S-Substituted L-cysteine + Glycine (R04951, EC 3.4.11.1). Catalysed by leucyl aminopeptidase: ETSB_1825.
- NADP+ => NADPH. Isocitrate + NADP+ <=> 2-Oxoglutarate + CO2 + NADPH + H+ (R00267, EC 1.1.1.42). Catalysed by isocitrate dehydrogenase: icd (ETSB_1737).
- NADP+ => NADPH. 6-Phospho-D-gluconate + NADP+ <=> D-Ribulose 5-phosphate + CO2 + NADPH + H+ (R01528, EC 1.1.1.44). Catalysed by 6-phosphogluconate dehydrogenase: gnd (ETSB_0060).
- NADP+ => NADPH. beta-D-Glucose 6-phosphate + NADP+ <=> D-Glucono-1,5-lactone 6-phosphate + NADPH + H+ (R02736, EC 1.1.1.363, 1.1.1.49). Catalysed by glucose-6-phosphate 1-dehydrogenase: zwf (ETSB_1782).
- Putrescine => Spermidine. S-Adenosylmethioninamine + Putrescine <=> 5'-Methylthioadenosine + Spermidine (R01920, EC 2.5.1.16). Catalysed by spermidine synthase: ETSB_0283, ETSB_1874.
- Cadaverine => Aminopropylcadaverine. S-Adenosylmethioninamine + Cadaverine <=> 5'-Methylthioadenosine + Aminopropylcadaverine (R08359, EC 2.5.1.16). Catalysed by spermidine synthase: ETSB_0283, ETSB_1874.
